# Cardiolipin Biosynthesis CL(20:5(5Z,8Z,11Z,14Z,17Z)/16:0/20:5(5Z,8Z,11Z,14Z,17Z)/18:0) (SMP0682250)

Organism: Rattus norvegicus
Category: Metabolite Pathway / Metabolic
Propagated by homology from S

## Summary
Cardiolipin (CL) is an important component of the inner mitochondrial membrane where it constitutes about 20% of the total lipid composition. It is essential for the optimal function of numerous enzymes that are involved in mitochondrial energy metabolism (Wikipedia). Cardiolipin biosynthesis occurs mainly in the mitochondria, but there also exists an alternative synthesis route for CDP-diacylglycerol that takes place in the endoplasmic reticulum. This second route may supplement this pathway. All membrane-localized enzymes are coloured dark green in the image. First, dihydroxyacetone phosphate (or glycerone phosphate) from glycolysis is used by the cytosolic enzyme glycerol-3-phosphate dehydrogenase [NAD(+)] to synthesize sn-glycerol 3-phosphate. Second, the mitochondrial outer membrane enzyme glycerol-3-phosphate acyltransferase esterifies an acyl-group to the sn-1 position of sn-glycerol 3-phosphate to form 1-acyl-sn-glycerol 3-phosphate (lysophosphatidic acid or LPA). Third, the enzyme 1-acyl-sn-glycerol-3-phosphate acyltransferase converts LPA into phosphatidic acid (PA or 1,2-diacyl-sn-glycerol 3-phosphate) by esterifying an acyl-group to the sn-2 position of the glycerol backbone. PA is then transferred to the inner mitochondrial membrane to continue cardiolipin synthesis. Fourth, magnesium-dependent phosphatidate cytidylyltransferase catalyzes the conversion of PA into CDP-diacylglycerol. Fifth, CDP-diacylglycerol--glycerol-3-phosphate 3-phosphatidyltransferase synthesizes phosphatidylglycerophosphate (PGP). Sixth, phosphatidylglycerophosphatase and protein-tyrosine phosphatase dephosphorylates PGP to form phosphatidylglycerol (PG). Last, cardiolipin synthase catalyzes the synthesis of cardiolipin by transferring a phosphatidyl group from a second CDP-diacylglycerol to PG. It requires a divalent metal cation cofactor.

## References
PMID 15057822, PMID 22673903, PMID 15489334, PMID 15632090